Arginine and proline metabolism in Pseudomonas fluorescens
Subsystem of Pseudomonas_fluorescens_SBW25_SEED_model (auz107/DS_Lab), a genome-scale metabolic model of Pseudomonas fluorescens. It holds 34 reactions and 50 genes.
The model file names no subsystems; reactions are grouped by the subsystem or pathway that their identifiers have in BiGG, VMH, KEGG or MetaCyc, so a group may be only a fragment of its pathway.

reaction | equation | compartment | EC | gene rule | PMID
L-Arginine carboxy-lyase | H+ + L-Arginine -> CO2 + Agmatine | cytosol_0 | 4.1.1.19 | kb|g.392.peg.6236 or kb|g.392.peg.56 | -
Agmatine iminohydrolase | H2O + Agmatine -> NH3 + N-Carbamoylputrescine | cytosol_0 | 3.5.3.12 | kb|g.392.peg.4093 | -
Agmatine amidinohydrolase | H2O + Agmatine -> Putrescine + Urea | cytosol_0 | 3.5.3.11 | kb|g.392.peg.4058 | -
N2-Acetyl-L-ornithine:2-oxoglutarate aminotransferase | 2-Oxoglutarate + N-Acetylornithine <-> 2-Acetamido-5-oxopentanoate + L-Glutamate | cytosol_0 | 2.6.1.11 | kb|g.392.peg.5638 or kb|g.392.peg.85 | -
N2-succinyl-L-ornithine:2-oxoglutarate 5-aminotransferase | 2-Oxoglutarate + N2-Succinyl-L-ornithine <-> L-Glutamate + N-Succinyl-L-glutamate 5-semialdehyde | cytosol_0 | 2.6.1.81 | kb|g.392.peg.2378 or kb|g.392.peg.4283 | -
N-succinyl-L-glutamate amidohydrolase | N-Succinyl-L-glutamate + H2O <-> Succinate + L-Glutamate | cytosol_0 | 3.5.1.96 | kb|g.392.peg.4108 | -
ATP:L-glutamate 5-phosphotransferase | H+ + ATP + L-Glutamate <-> L-Glutamyl 5-phosphate + ADP | cytosol_0 | 2.7.2.11 | kb|g.392.peg.4632 | -
L-Glutamate-5-semialdehyde:NADP+ 5-oxidoreductase (phosphorylationg) | L-Glutamyl 5-phosphate + NADPH -> L-Glutamate5-semialdehyde + NADP + Phosphate | cytosol_0 | 1.2.1.41 | kb|g.392.peg.5098 | -
L-Glutamate 5-semialdehyde:NAD+ oxidoreductase | L-Glutamate5-semialdehyde + H2O + NAD -> 2 H+ + NADH + L-Glutamate | cytosol_0 | 1.5.1.12 | kb|g.392.peg.5468 | -
L-Ornithine:2-oxo-acid aminotransferase | Ornithine + 2-Oxoglutarate <-> L-Glutamate5-semialdehyde + L-Glutamate | cytosol_0 | 2.6.1.13 | kb|g.392.peg.5638 | -
Acetyl-CoA:L-glutamate N-acetyltransferase | L-Glutamate + Acetyl-CoA -> H+ + N-Acetyl-L-glutamate + CoA | cytosol_0 | 2.3.1.1 | kb|g.392.peg.5750 or kb|g.392.peg.4404 | -
N2-Acetyl-L-ornithine:L-glutamate N-acetyltransferase | L-Glutamate + N-Acetylornithine <-> Ornithine + N-Acetyl-L-glutamate | cytosol_0 | 2.3.1.35 | kb|g.392.peg.4404 | -
L-Ornithine carboxy-lyase | H+ + Ornithine -> Putrescine + CO2 | cytosol_0 | 4.1.1.17 | kb|g.392.peg.56 | -
L-Ornithine ammonia-lyase(cyclizing) | Ornithine -> H+ + NH3 + L-Proline | cytosol_0 | 4.3.1.12 | kb|g.392.peg.5149 or kb|g.392.peg.1416 or kb|g.392.peg.2218 or kb|g.392.peg.3236 | -
L-Proline:NAD+ 5-oxidoreductase | L-Proline + NAD <-> H+ + NADH + 1-Pyrroline-5-carboxylate | cytosol_0 | 1.5.1.2 | kb|g.392.peg.5396 | -
Proline dehydrogenase | FAD + L-Proline <-> FADH2 + 1-Pyrroline-5-carboxylate | cytosol_0 | 1.5.99.8 | kb|g.392.peg.5468 | -
L-Proline:NADP+ 5-oxidoreductase | NADP + L-Proline <-> H+ + 1-Pyrroline-5-carboxylate + NADPH | cytosol_0 | 1.5.1.2 | kb|g.392.peg.5396 | -
Carbamoyl-phosphate:L-ornithine carbamoyltransferase | Ornithine + Carbamoylphosphate -> 2 H+ + Phosphate + Citrulline | cytosol_0 | 2.1.3.3 | kb|g.392.peg.4784 or kb|g.392.peg.912 | -
N2-Acetyl-L-ornithine amidohydrolase | H2O + N-Acetylornithine <-> Ornithine + Acetate | cytosol_0 | 3.5.1.14 | kb|g.392.peg.5117 or kb|g.392.peg.3376 or kb|g.392.peg.3034 | -
ATP:N-acetyl-L-glutamate 5-phosphotransferase | H+ + ATP + N-Acetyl-L-glutamate <-> n-acetylglutamyl-phosphate + ADP | cytosol_0 | 2.7.2.8 | kb|g.392.peg.5594 | -
N-Acetyl-L-glutamate-5-semialdehyde:NADP+ 5-oxidoreductase | n-acetylglutamyl-phosphate + NADPH -> NADP + 2-Acetamido-5-oxopentanoate + Phosphate | cytosol_0 | 1.2.1.38 | kb|g.392.peg.5312 | -
L-glutamate 5-semialdehyde dehydratase (spontaneous) | L-Glutamate5-semialdehyde -> H+ + H2O + 1-Pyrroline-5-carboxylate | cytosol_0 | - | unknown gene | -
N-succinyl-L-glutamate 5-semialdehyde:NAD+ oxidoreductase | H2O + NAD + N-Succinyl-L-glutamate 5-semialdehyde -> 2 H+ + N-Succinyl-L-glutamate + NADH | cytosol_0 | 1.2.1.71 | kb|g.392.peg.4348 | -
succinyl-CoA:L-arginine N2-succinyltransferase | Succinyl-CoA + L-Arginine -> N2-Succinyl-L-arginine + H+ + CoA | cytosol_0 | 2.3.1.109 | kb|g.392.peg.4670 | -
N2-succinyl-L-arginine iminohydrolase (decarboxylating) | N2-Succinyl-L-arginine + 2 H+ + 2 H2O -> 2 NH3 + CO2 + N2-Succinyl-L-ornithine | cytosol_0 | 3.5.3.23 | kb|g.392.peg.4381 | -
4-Guanidinobutanamide amidohydrolase | H2O + 4-Guanidinobutanamide -> 4-Guanidinobutanoate + NH3 | cytosol_0 | 3.5.1.4 | kb|g.392.peg.1082 or kb|g.392.peg.1413 | -
1-Pyrroline-4-hydroxy-2-carboxylate aminohydrolase (decyclizing) | 2,5-Dioxopentanoate + NH3 -> H+ + 1-Pyrroline-4-hydroxy-2-carboxylate + H2O | cytosol_0 | 3.5.4.22 | kb|g.392.peg.2751 | -
L-Arginine iminohydrolase | H2O + L-Arginine -> NH3 + Citrulline | cytosol_0 | 3.5.3.6 | kb|g.392.peg.4224 | -
Urea-1-carboxylate amidohydrolase | 3 H+ + Allophanate + H2O -> 2 NH3 + 2 CO2 | cytosol_0 | 3.5.1.54 | (kb|g.392.peg.4580 or kb|g.392.peg.875 or kb|g.392.peg.1437 or kb|g.392.peg.3143) and (kb|g.392.peg.1627 or kb|g.392.peg.3101 or kb|g.392.peg.690 or kb|g.392.peg.4405) | -
4-Aminobutyraldehyde:NAD+ oxidoreductase | 4-Aminobutanal + NADP + H2O -> 2 H+ + GABA + NADPH | cytosol_0 | 1.2.1.3 | kb|g.392.peg.5489 or kb|g.392.peg.3242 or kb|g.392.peg.840 or kb|g.392.peg.1565 | -
L-Arginine amidinohydrolase | H2O + L-Arginine -> Urea + Ornithine | cytosol_0 | 3.5.3.1 | kb|g.392.peg.2392 or kb|g.392.peg.528 | -
trans-4-Hydroxy-L-proline 2-epimerase | trans-4-Hydroxy-L-proline <-> cis-4-Hydroxy-D-proline | cytosol_0 | 5.1.1.8 | kb|g.392.peg.2503 | -
4-aminobutanal:NAD+ 1-oxidoreductase | 4-Aminobutanal + H2O + NAD -> 2 H+ + NADH + GABA | cytosol_0 | 1.2.1.3 | (kb|g.392.peg.236 or kb|g.392.peg.994) or (kb|g.392.peg.5489 or kb|g.392.peg.3242 or kb|g.392.peg.840 or kb|g.392.peg.1565) | -
trans-4-Hydroxy-L-proline:NAD+ oxidoreductase | FAD + trans-4-Hydroxy-L-proline <-> 3-Hydroxy-L-1-pyrroline-5-carboxylate + FADH2 | cytosol_0 | 1.5.99.8 | kb|g.392.peg.5468 | -

Genes: kb|g.392.peg.4348, kb|g.392.peg.6236, kb|g.392.peg.56, kb|g.392.peg.5396, kb|g.392.peg.2378, kb|g.392.peg.4283, kb|g.392.peg.5638, kb|g.392.peg.85, kb|g.392.peg.5468, kb|g.392.peg.4670, kb|g.392.peg.1082, kb|g.392.peg.1413, kb|g.392.peg.2751, kb|g.392.peg.4108, kb|g.392.peg.4224, kb|g.392.peg.5098, kb|g.392.peg.4381, kb|g.392.peg.5149, kb|g.392.peg.1416, kb|g.392.peg.2218, kb|g.392.peg.3236, kb|g.392.peg.4632, kb|g.392.peg.4580, kb|g.392.peg.875, kb|g.392.peg.1437, kb|g.392.peg.3143, kb|g.392.peg.1627, kb|g.392.peg.3101, kb|g.392.peg.690, kb|g.392.peg.4405, kb|g.392.peg.5489, kb|g.392.peg.3242, kb|g.392.peg.840, kb|g.392.peg.1565, kb|g.392.peg.5750, kb|g.392.peg.4404, kb|g.392.peg.2392, kb|g.392.peg.528, kb|g.392.peg.5312, kb|g.392.peg.2503, kb|g.392.peg.236, kb|g.392.peg.994, kb|g.392.peg.4093, kb|g.392.peg.4784, kb|g.392.peg.912, kb|g.392.peg.5117, kb|g.392.peg.3376, kb|g.392.peg.3034, kb|g.392.peg.5594, kb|g.392.peg.4058